One subsystem of AGORA 1.03 Corynebacterium ulcerans 809, a genome-scale metabolic model of Corynebacterium ulcerans 809: 12 reactions and 10 genes.

- 5-hydroxy-L-tryptophan + proton → carbon dioxide + serotonin(1+) in the cytosol. 5-Hydroxy-L-Tryptophan Decarboxy-Lyase (EC 4.1.1.28), encoded by g.3796.peg.217.
- 5-hydroxykynurenine + proton → 5-Hydroxykynurenamine + carbon dioxide in the cytosol. 5-Hydroxykynurenamine Decarboxy-Lyase (EC 4.1.1.28), encoded by g.3796.peg.217.
- chorismate + L-glutamine → anthranilate + L-glutamate(1-) + proton + pyruvate in the cytosol. anthranilate synthase (EC 4.1.3.27), encoded by 945711.3.peg.2259 or 945711.3.peg.2260.
- anthranilate + 5-Phospho-alpha-D-ribose 1-diphosphate → Diphosphate + N-(5-Phospho-D-ribosyl)anthranilate in the cytosol. anthranilate phosphoribosyltransferase (EC 2.4.2.18), encoded by 945711.3.peg.2261.
- N-(5-Phospho-D-ribosyl)anthranilate ⇌ 1-(2-Carboxyphenylamino)-1-deoxy-D-ribulose 5-phosphate in the cytosol. phosphoribosylanthranilate isomerase (EC 5.3.1.24), encoded by 945711.3.peg.2262.
- 1-(2-Carboxyphenylamino)-1-deoxy-D-ribulose 5-phosphate + proton → C-(3-Indolyl)-glycerol 3-phosphate + carbon dioxide + Water in the cytosol. indole-3-glycerol-phosphate synthase (EC 4.1.1.48), encoded by 945711.3.peg.1513 or 945711.3.peg.2262.
- C-(3-Indolyl)-glycerol 3-phosphate + L-serine → Glyceraldehyde 3-phosphate + Water + L-tryptophan in the cytosol. tryptophan synthase (indoleglycerol phosphate) (EC 4.2.1.20), encoded by 945711.3.peg.2264 or 945711.3.peg.2265.
- proton + L-tryptophan → carbon dioxide + tryptaminium in the cytosol. L-Tryptophan Decarboxy-Lyase (EC 4.1.1.28), encoded by g.3796.peg.217.
- 2-Oxoglutarate + L-tryptophan ⇌ L-glutamate(1-) + Indolepyruvate in the cytosol. tryptophan transaminase (EC 2.6.1.27), encoded by 945711.3.peg.179 or 945711.3.peg.1523.
- C-(3-Indolyl)-glycerol 3-phosphate → Glyceraldehyde 3-phosphate + Indole in the cytosol. tryptophan synthase (indoleglycerol phosphate) (EC 4.1.2.8, 4.2.1.20), encoded by 945711.3.peg.2264 or 945711.3.peg.2265.
- Indole + L-serine → Water + L-tryptophan in the cytosol. tryptophan synthase (indole) (EC 4.2.1.122, 4.2.1.20), encoded by 945711.3.peg.2264 or 945711.3.peg.2265.
- chorismate + Ammonium → anthranilate + Water + proton + pyruvate in the cytosol. anthranilate synthase 2 (EC 4.1.3.27), encoded by 945711.3.peg.2259 or 945711.3.peg.2260.

Genes: g.3796.peg.217, 945711.3.peg.2261, 945711.3.peg.2259, 945711.3.peg.2260, 945711.3.peg.1513, 945711.3.peg.2262, 945711.3.peg.2264, 945711.3.peg.2265, 945711.3.peg.179, 945711.3.peg.1523

Subsystem: Tryptophan metabolism